# Cardiolipin Biosynthesis CL(i-13:0/a-15:0/a-13:0/a-21:0) (SMP0055608, PW056525)

Organism: Homo sapiens
Category: Metabolite Pathway / Disease

## Reactions
1. NADH + Dihydroxyacetone phosphate + Hydrogen Ion => NAD + Glycerol 3-phosphate; catalyst: Glycerol-3-phosphate dehydrogenase [NAD(+)], cytoplasmic (GPD1)
2. Isotridecanoyl-CoA + Glycerol 3-phosphate => Coenzyme A + LPA(i-13:0/0:0); catalyst: Glycerol-3-phosphate acyltransferase 1, mitochondrial (GPAM)
3. LPA(i-13:0/0:0) + Anteisopentadecanoyl-CoA => Coenzyme A + PA(i-13:0/a-15:0); catalyst: 1-acyl-sn-glycerol-3-phosphate acyltransferase epsilon (AGPAT5)
4. Cytidine triphosphate + PA(i-13:0/a-15:0) => CDP-DG(i-13:0/a-15:0) + Pyrophosphate; catalyst: Phosphatidate cytidylyltransferase 2 (CDS2); EC 2.7.7.41
5. CDP-DG(i-13:0/a-15:0) + Glycerol 3-phosphate => PGP(i-13:0/a-15:0) + Cytidine monophosphate; catalyst: CDP-diacylglycerol--glycerol-3-phosphate 3-phosphatidyltransferase, mitochondrial (PGS1); EC 2.7.8.5
6. PGP(i-13:0/a-15:0) + Water => PG(i-13:0/a-15:0) + Phosphate; catalyst: Phosphatidylglycerophosphatase and protein-tyrosine phosphatase 1 (PTPMT1)
7. CDP-DG(a-13:0/a-21:0) + PG(i-13:0/a-15:0) => Cytidine monophosphate + CL(i-13:0/a-15:0/a-13:0/a-21:0); catalyst: Cardiolipin synthase (CRLS1)

## Linked pathways
Glycolysis via Dihydroxyacetone phosphate

## Proteins
Phosphatidate cytidylyltransferase 2 (CDS2, O95674); Cardiolipin synthase (CRLS1, Q9UJA2); CDP-diacylglycerol--glycerol-3-phosphate 3-phosphatidyltransferase, mitochondrial (PGS1, Q32NB8); Glycerol-3-phosphate acyltransferase 1, mitochondrial (GPAM, Q9HCL2); Glycerol-3-phosphate dehydrogenase [NAD(+)], cytoplasmic (GPD1, P21695); Phosphatidylglycerophosphatase and protein-tyrosine phosphatase 1 (PTPMT1, Q8WUK0); 1-acyl-sn-glycerol-3-phosphate acyltransferase epsilon (AGPAT5, Q9NUQ2)

## Metabolites
Anteisopentadecanoyl-CoA; CDP-DG(a-13:0/a-21:0); CDP-DG(i-13:0/a-15:0); CL(i-13:0/a-15:0/a-13:0/a-21:0); Coenzyme A; Cytidine monophosphate; Cytidine triphosphate; Dihydroxyacetone phosphate; Glycerol 3-phosphate; Hydrogen Ion; Isotridecanoyl-CoA; LPA(i-13:0/0:0); NAD; NADH; PA(i-13:0/a-15:0); PG(i-13:0/a-15:0); PGP(i-13:0/a-15:0); Phosphate; Pyrophosphate; Water

## Summary
Cardiolipin (CL) is an important component of the inner mitochondrial membrane where it constitutes about 20% of the total lipid composition. It is essential for the optimal function of numerous enzymes that are involved in mitochondrial energy metabolism. (Wikipedia) Cardiolipin biosynthesis occurs mainly in the mitochondria, but there also exists an alternative synthesis route for CDP-diacylglycerol that takes place in the endoplasmic reticulum. This second route may supplement this pathway. All membrane-localized enzymes are coloured dark green in the image. First, dihydroxyacetone phosphate (or glycerone phosphate) from glycolysis is used by the cytosolic enzyme glycerol-3-phosphate dehydrogenase [NAD(+)] to synthesize sn-glycerol 3-phosphate. Second, the mitochondrial outer membrane enzyme glycerol-3-phosphate acyltransferase esterifies an acyl-group to the sn-1 position of sn-glycerol 3-phosphate to form 1-acyl-sn-glycerol 3-phosphate (lysophosphatidic acid or LPA). Third, the enzyme 1-acyl-sn-glycerol-3-phosphate acyltransferase converts LPA into phosphatidic acid (PA or 1,2-diacyl-sn-glycerol 3-phosphate) by esterifying an acyl-group to the sn-2 position of the glycerol backbone. PA is then transferred to the inner mitochondrial membrane to continue cardiolipin synthesis. Fourth, magnesium-dependent phosphatidate cytidylyltransferase catalyzes the conversion of PA into CDP-diacylglycerol. Fifth, CDP-diacylglycerol--glycerol-3-phosphate 3-phosphatidyltransferase synthesizes phosphatidylglycerophosphate (PGP). Sixth, phosphatidylglycerophosphatase and protein-tyrosine phosphatase dephosphorylates PGP to form phosphatidylglycerol (PG). Last, cardiolipin synthase catalyzes the synthesis of cardiolipin by transferring a phosphatidyl group from a second CDP-diacylglycerol to PG. It requires a divalent metal cation cofactor. Newly synthesized cardiolipins undergo remodeling, a process carried out by the enzyme tafazzin. A mutated tafazzin gene disrupts this post-synthetic remodeling and causes Barth syndrome (BTHS), an X-linked human disease (PMID: 16973164). BTHS patients seem to lack acyl specificity and consequently, many potential cardiolipin species can exist (PMID: 16226238).

## References
PMID 16678169, PMID 21173190, PMID 22409430, PMID 18238778, PMID 16460752, PMID 24549054, PMID 7772607, PMID 14702039, PMID 17974005